GCA_003697165.2 (dienerlab/2026_strain_course): nonaprenyl diphosphate biosynthesis I
Organism: an organism or community that the file does not name
3 reactions and 1 gene.

1. rxn03890, EC 2.5.1.84
   Isopentenyldiphosphate + Farnesylfarnesylgeraniol => PPi + H+ + all-trans-Heptaprenyl diphosphate + (-)-beta-Phellandrene  (cytosol)
   Genes: CP033092_2_530

2. (E)-octaprenyl-diphosphate:isopentenyl-diphosphate octaprenyltranstransferase, EC 2.5.1.84
   Isopentenyldiphosphate + Farnesylfarnesylgeraniol => PPi + H+ + Solanesyl diphosphate  (cytosol)
   Genes: CP033092_2_530
   KEGG R07267; MetaNetX MNXR110950

3. geranyl-diphosphate:isopentenyl-diphosphate transtransferase (adding 7 isopentenyl units), EC 2.5.1.84
   7 Isopentenyldiphosphate + Geranyldiphosphate => 7 PPi + 7 H+ + Solanesyl diphosphate  (cytosol)
   Genes: CP033092_2_530